Sulfur metabolism in Shigella flexneri 5 str 8401
Subsystem of AGORA2 Shigella flexneri 5 str 8401, a genome-scale metabolic model of Shigella flexneri 5 str 8401, version 2.01. It holds 8 reactions and 10 genes.

1. Adenosine phosphosulfate reductase (Menaquinol) (APSRmq), EC 1.8.4.8
   Menaquinol 8 + Phosphoadenosine phosphosulfate => 2 H+ + Menaquinone 8 + adenosine 3,5-bismonophosphate(4-) + Sulfite  (cytosol)
   Genes: 373384.11.3147_12.peg

2. sulfite reductase (NADPH2) (SULRi), EC 1.8.1.2
   5 H+ + 3 NADPH + Sulfite => 3 H2O + Hydrogen sulfide + 3 NADP+  (cytosol)
   Genes: 373384.11.3145_15.peg or 373384.11.3146_14.peg

3. Thiosulfate Sulfurtransferase (THSFST), EC 2.8.1.1
   hydrogen cyanide + thiosulfate(2-) <=> H+ + Sulfite + thiocyanate  (cytosol)
   Genes: SFV_RS18890
   MetaNetX MNXR68599

4. Sulfate adenyltransferase (SADT2), EC 2.7.7.4
   ATP + GTP + H2O + sulfate => 5-adenylyl sulfate(2-) + GDP + phosphate + Diphosphate  (cytosol)
   Genes: SFV_RS15285 and SFV_RS15290
   MetaNetX MNXR69878

5. Taurine dioxygenase (TAUDO), EC 1.14.11.17
   2-Oxoglutarate + O2 + Taurine => Aminoacetaldehyde + CO2 + H+ + Sulfite + Succinate  (cytosol)
   Genes: SFV_RS01850
   MetaNetX MNXR69939

6. FMN-dependent monooxygenase taurine (TFMO2)
   Reduced FMN + O2 + Taurine => Aminoacetaldehyde + FMN + H2O + H+ + Sulfite  (cytosol)
   Genes: SFV_RS05210
   MetaNetX MNXR82821

7. AMP,sulfite:thioredoxin-disulfide oxidoreductase(adenosine-5-phosphosulfate-forming) (PAAMOR), EC 1.8.4.10
   H2O + Phosphoadenosine phosphosulfate + Reduced thioredoxin => AMP + 2 H+ + phosphate + Sulfite + Oxidized thioredoxin  (cytosol)
   Genes: unknown gene and SFV_RS15265
   MetaNetX MNXR81713

8. Thioredoxin reductase (EC 1.8.1.9) (TRDRr)
   H+ + NADPH + Oxidized thioredoxin <=> NADP+ + Reduced thioredoxin  (cytosol)
   Genes: SFV_RS04880
   MetaNetX MNXR84310